Lactobacillus plantarum strain Lp90 (Tjmoutinho/Lactobacillus): Phosphonate and phosphinate metabolism
Organism: Lactiplantibacillus plantarum
3 reactions and 3 genes.
The model file names no subsystems; reactions are grouped by the subsystem or pathway that their identifiers have in BiGG, VMH, KEGG or MetaCyc, so a group may be only a fragment of its pathway.

reaction | equation | compartment | EC | gene rule | PMID
CTP:ethanolamine-phosphate cytidylyltransferase | CTP + Ciliatine <=> PPi + H+ + CMPciliatine | cytosol | 2.7.7.14 | 1590_._142_._peg_._1383 | -
(2-Aminoethyl)phosphonate:pyruvate aminotransferase | Pyruvate + Ciliatine <=> L-Alanine + Phosphonoacetaldehyde | cytosol | 2.6.1.37 | 1590_._142_._peg_._580 | -
2-Phosphonoacetaldehyde phosphonohydrolase | H2O + Phosphonoacetaldehyde => Phosphate + H+ + Acetaldehyde | cytosol | 3.11.1.1 | 1590_._142_._peg_._581 | -

Genes: 1590_._142_._peg_._1383, 1590_._142_._peg_._581, 1590_._142_._peg_._580